Oxidative Phosphorylation in Escherichia coli (genome 562.45705)
Subsystem of BiGGr 562_45705, a genome-scale metabolic model of Escherichia coli (genome 562.45705). It holds 52 reactions and 105 genes.
The model file names no subsystems; reactions are grouped by the subsystem or pathway that their identifiers have in BiGG, VMH, KEGG or MetaCyc, so a group may be only a fragment of its pathway.

1. glycerol-3-phosphate dehydrogenase (ubiquinone-8) (G3PD5)
   sn-glycerol 3-phosphate(2-) + ubiquinone-8 -> glycerone phosphate(2-) + ubiquinol-8  (cytosol)
   Genes: (OOMANIEK_04201 and OOMANIEK_04200 and OOMANIEK_04199) or OOMANIEK_00180

2. gamma-butyrobetainyl-CoA: carnitine CoA transferase (CRNBTCT), EC 2.8.3.21
   gamma-butyrobetainyl-CoA(3-) + (R)-carnitine <-> (R)-carnitinyl-CoA(3-) + 4-(trimethylammonio)butanoate  (cytosol)
   Genes: OOMANIEK_01354

3. crotonobetainyl-CoA: carnitine CoA transferase (CRNCBCT), EC 2.8.3.21
   (R)-carnitine + (E)-4-(trimethylammonio)but-2-enoyl-CoA(3-) <-> (R)-carnitinyl-CoA(3-) + (E)-4-(trimethylammonio)but-2-enoate  (cytosol)
   Genes: OOMANIEK_01354

4. Carnityl-CoA dehydratse (CRNCDH), EC 4.2.1.149
   (R)-carnitinyl-CoA(3-) <-> (E)-4-(trimethylammonio)but-2-enoyl-CoA(3-) + water  (cytosol)
   Genes: OOMANIEK_01352

5. carnitine-CoA racemase (CRNCAR), EC 5.1.1
   (R)-carnitinyl-CoA(3-) <-> (S)-carnitinyl-CoA(3-)  (cytosol)
   Genes: OOMANIEK_01352

6. Crotonobetaine-CoA Ligase (CTBTCAL2)
   ATP(4-) + coenzyme A(4-) + (E)-4-(trimethylammonio)but-2-enoate -> ADP(3-) + (E)-4-(trimethylammonio)but-2-enoyl-CoA(3-) + hydrogenphosphate  (cytosol)
   Genes: OOMANIEK_01353

7. ATP synthase (four protons for one ATP) (periplasm) (ATPS4rpp), EC 3.6.3.14
   ADP(3-) [cytosol] + 4 hydron [periplasm] + hydrogenphosphate [cytosol] <-> ATP(4-) [cytosol] + water [cytosol] + 3 hydron [cytosol]
   Genes: (OOMANIEK_00534 and (OOMANIEK_00542 and OOMANIEK_00540 and OOMANIEK_00538 and OOMANIEK_00539 and OOMANIEK_00541) and (OOMANIEK_00535 and OOMANIEK_00537 and OOMANIEK_00536)) or ((OOMANIEK_00542 and OOMANIEK_00540 and OOMANIEK_00538 and OOMANIEK_00539 and OOMANIEK_00541) and (OOMANIEK_00535 and OOMANIEK_00537 and OOMANIEK_00536))

8. polyphosphate kinase (PPK2)
   ATP(4-) + diphosphate(3-) -> ADP(3-) + triphosphate(4-)  (cytosol)
   Genes: OOMANIEK_04546

9. polyphosphate kinase (PPK)
   ATP(4-) + hydrogenphosphate -> ADP(3-) + diphosphate(3-)  (cytosol)
   Genes: OOMANIEK_04546

10. D-Carnitine-CoA Ligase (CRNDCAL2)
   ATP(4-) + coenzyme A(4-) + (S)-carnitine -> ADP(3-) + (S)-carnitinyl-CoA(3-) + hydrogenphosphate  (cytosol)
   Genes: OOMANIEK_01353

11. Carnitine-CoA Ligase (CRNCAL2)
   ATP(4-) + coenzyme A(4-) + (R)-carnitine -> ADP(3-) + (R)-carnitinyl-CoA(3-) + hydrogenphosphate  (cytosol)
   Genes: OOMANIEK_01355

12. NADH dehydrogenase (demethylmenaquinone-8 & 0 protons) (NADH9)
   2-demethylmenaquinone-8 + hydron + NADH(2-) -> 2-demethylmenaquinol-8 + NAD(1-)  (cytosol)
   Genes: OOMANIEK_02659 or OOMANIEK_02565 or OOMANIEK_01362 or OOMANIEK_00564

13. Trimethylamine N-oxide reductase (demethylmenaquinol 8) (TMAOR2)
   2-demethylmenaquinol-8 + hydron + trimethylamine N-oxide -> 2-demethylmenaquinone-8 + water + trimethylammonium  (cytosol)
   Genes: OOMANIEK_02392 and OOMANIEK_02393 and OOMANIEK_02391

14. glycerol-3-phosphate dehydrogenase (demethylmenaquinone-8) (G3PD7), EC 1.1.99.5
   2-demethylmenaquinone-8 + sn-glycerol 3-phosphate(2-) -> 2-demethylmenaquinol-8 + glycerone phosphate(2-)  (cytosol)
   Genes: OOMANIEK_04201 and OOMANIEK_04200 and OOMANIEK_04199

15. Dimethyl sulfoxide reductase (Demethylmenaquinol 8) (DMSOR2)
   2-demethylmenaquinol-8 + dimethyl sulfoxide -> 2-demethylmenaquinone-8 + dimethyl sulfide + water  (cytosol)
   Genes: OOMANIEK_02392 and OOMANIEK_02393 and OOMANIEK_02391

16. NADPH Quinone Reductase (2-Demethylmenaquinone-8) (NADPHQR4)
   2-demethylmenaquinone-8 + hydron + NADPH(4-) -> 2-demethylmenaquinol-8 + NADP(3-)  (cytosol)
   Genes: OOMANIEK_05097

17. Trimethylamine N-oxide reductase (demethylmenaquinol 8) (periplasm) (TMAOR2pp)
   2-demethylmenaquinol-8 [cytosol] + hydron [periplasm] + trimethylamine N-oxide [periplasm] -> 2-demethylmenaquinone-8 [cytosol] + water [periplasm] + trimethylammonium [periplasm]
   Genes: (OOMANIEK_02558 and OOMANIEK_02557) or (OOMANIEK_03734 and OOMANIEK_03735)

18. Hydrogenase (Demethylmenaquinone-8: 2 protons) (periplasm) (HYD3pp), EC 1.18.99.1
   2-demethylmenaquinone-8 [cytosol] + dihydrogen [cytosol] + 2 hydron [cytosol] -> 2-demethylmenaquinol-8 [cytosol] + 2 hydron [periplasm]
   Genes: (OOMANIEK_02535 and OOMANIEK_02536 and OOMANIEK_02534) or (OOMANIEK_05069 and OOMANIEK_05072 and OOMANIEK_05071 and OOMANIEK_05070)

19. Dimethyl sulfoxide reductase (Demethylmenaquinol 8) (periplasm) (DMSOR2pp)
   2-demethylmenaquinol-8 [cytosol] + dimethyl sulfoxide [periplasm] -> 2-demethylmenaquinone-8 [cytosol] + dimethyl sulfide [periplasm] + water [periplasm]
   Genes: OOMANIEK_03734 and OOMANIEK_03735

20. NADH dehydrogenase (demethylmenaquinone-8 & 3 protons) (periplasm) (NADH18pp), EC 1.6.5.3
   2-demethylmenaquinone-8 [cytosol] + 4 hydron [cytosol] + NADH(2-) [cytosol] -> 2-demethylmenaquinol-8 [cytosol] + 3 hydron [periplasm] + NAD(1-) [cytosol]
   Genes: OOMANIEK_04232 and OOMANIEK_04230 and OOMANIEK_04237 and OOMANIEK_04235 and OOMANIEK_04231 and OOMANIEK_04241 and OOMANIEK_04229 and OOMANIEK_04240 and OOMANIEK_04236 and OOMANIEK_04234 and OOMANIEK_04239 and OOMANIEK_04233 and OOMANIEK_04238

21. NAD(P) transhydrogenase (periplasm) (THD2pp), EC 1.6.1.1
   2 hydron [periplasm] + NADH(2-) [cytosol] + NADP(3-) [cytosol] -> 2 hydron [cytosol] + NAD(1-) [cytosol] + NADPH(4-) [cytosol]
   Genes: OOMANIEK_03379 and OOMANIEK_03380

22. NADH dehydrogenase (menaquinone-8 & 0 protons) (NADH10)
   hydron + menaquinone-8 + NADH(2-) -> menaquinol-8 + NAD(1-)  (cytosol)
   Genes: OOMANIEK_02659 or OOMANIEK_00564 or OOMANIEK_01362 or OOMANIEK_02565

23. Dimethyl sulfoxide reductase (Menaquinol 8) (DMSOR1)
   dimethyl sulfoxide + menaquinol-8 -> dimethyl sulfide + water + menaquinone-8  (cytosol)
   Genes: (OOMANIEK_03366 and OOMANIEK_03367 and OOMANIEK_03365 and OOMANIEK_03360) or (OOMANIEK_02392 and OOMANIEK_02393 and OOMANIEK_02391)

24. glycerol-3-phosphate dehydrogenase (menaquinone-8) (G3PD6)
   sn-glycerol 3-phosphate(2-) + menaquinone-8 -> glycerone phosphate(2-) + menaquinol-8  (cytosol)
   Genes: OOMANIEK_04201 and OOMANIEK_04200 and OOMANIEK_04199

25. Trimethylamine N-oxide reductase (menaquinol 8) (TMAOR1)
   hydron + menaquinol-8 + trimethylamine N-oxide -> water + menaquinone-8 + trimethylammonium  (cytosol)
   Genes: (OOMANIEK_02392 and OOMANIEK_02393 and OOMANIEK_02391) or (OOMANIEK_03366 and OOMANIEK_03367 and OOMANIEK_03365 and OOMANIEK_03360)

26. Hydrogenase (menaquinone8: 2 protons) (periplasm) (HYD2pp)
   dihydrogen [cytosol] + 2 hydron [cytosol] + menaquinone-8 [cytosol] -> 2 hydron [periplasm] + menaquinol-8 [cytosol]
   Genes: (OOMANIEK_02535 and OOMANIEK_02536 and OOMANIEK_02534) or (OOMANIEK_05069 and OOMANIEK_05072 and OOMANIEK_05071 and OOMANIEK_05070)

27. Trimethylamine N-oxide reductase (menaquinol 8) (periplasm) (TMAOR1pp)
   hydron [periplasm] + menaquinol-8 [cytosol] + trimethylamine N-oxide [periplasm] -> water [periplasm] + menaquinone-8 [cytosol] + trimethylammonium [periplasm]
   Genes: (OOMANIEK_02558 and OOMANIEK_02557) or (OOMANIEK_03734 and OOMANIEK_03735)

28. L-Lactate dehydrogenase (menaquinone) (L_LACD3), EC 1.1.2.3
   (S)-lactate + menaquinone-8 -> menaquinol-8 + pyruvate  (cytosol)
   Genes: (OOMANIEK_01668 and OOMANIEK_01670 and OOMANIEK_01669) or OOMANIEK_00672

29. Nitrate reductase (Menaquinol-8) (periplasm) (__Ecoli_panGEMs__NO3R2pp)
   2 hydron [cytosol] + menaquinol-8 [cytosol] + nitrate [cytosol] -> water [cytosol] + 2 hydron [periplasm] + menaquinone-8 [cytosol] + nitrite [cytosol]
   Genes: (OOMANIEK_03202 and OOMANIEK_03201 and OOMANIEK_03203 and OOMANIEK_03204) or (OOMANIEK_02842 and OOMANIEK_02845 and OOMANIEK_02844 and OOMANIEK_02843)

30. NADPH Quinone Reductase (Menaquinone-8) (NADPHQR3)
   hydron + menaquinone-8 + NADPH(4-) -> menaquinol-8 + NADP(3-)  (cytosol)
   Genes: OOMANIEK_05097

31. Dimethyl sulfoxide reductase (Menaquinol 8) (periplasm) (DMSOR1pp)
   dimethyl sulfoxide [periplasm] + menaquinol-8 [cytosol] -> dimethyl sulfide [periplasm] + water [periplasm] + menaquinone-8 [cytosol]
   Genes: OOMANIEK_03734 and OOMANIEK_03735

32. NADH dehydrogenase (menaquinone-8 & 3 protons) (periplasm) (NADH17pp), EC 1.6.5.3
   4 hydron [cytosol] + menaquinone-8 [cytosol] + NADH(2-) [cytosol] -> 3 hydron [periplasm] + menaquinol-8 [cytosol] + NAD(1-) [cytosol]
   Genes: OOMANIEK_04232 and OOMANIEK_04230 and OOMANIEK_04237 and OOMANIEK_04235 and OOMANIEK_04231 and OOMANIEK_04241 and OOMANIEK_04229 and OOMANIEK_04240 and OOMANIEK_04236 and OOMANIEK_04234 and OOMANIEK_04239 and OOMANIEK_04233 and OOMANIEK_04238

33. cytochrome oxidase bd (menaquinol-8: 2 protons) (periplasm) (CYTBD2pp)
   2 hydron [cytosol] + menaquinol-8 [cytosol] + 0.5 dioxygen [cytosol] -> water [cytosol] + 2 hydron [periplasm] + menaquinone-8 [cytosol]
   Genes: OOMANIEK_02540 and OOMANIEK_02541

34. Formate Dehydrogenase (menaquinone-8) (periplasm) (FDH5pp)
   formate [periplasm] + 2 hydron [cytosol] + menaquinone-8 [cytosol] -> carbon dioxide [periplasm] + hydron [periplasm] + menaquinol-8 [cytosol]
   Genes: (OOMANIEK_03196 and OOMANIEK_03193 and OOMANIEK_03194) or (OOMANIEK_00370 and OOMANIEK_00368 and OOMANIEK_00371)

35. quinol monooxygenase (menaquinol 8) (QMO3)
   menaquinol-8 + 2 dioxygen -> 2 hydron + menaquinone-8 + 2 superoxide  (cytosol)
   Genes: OOMANIEK_05098

36. Thioredoxin reductase (NADPH) (__Ecoli_panGEMs__TRDR)
   Oxidized thioredoxin + hydron + NADPH(4-) -> Reduced thioredoxin + NADP(3-)  (cytosol)
   Genes: (OOMANIEK_02385 and OOMANIEK_00494) or (OOMANIEK_04629 and OOMANIEK_02385)

37. nitrite Reductase (NADH) (NTRIR2x), EC 1.7.1.15, 1.7.1.4
   5 hydron + 3 NADH(2-) + nitrite -> 2 water + 3 NAD(1-) + ammonium  (cytosol)
   Genes: OOMANIEK_00122 and OOMANIEK_00121

38. NAD transhydrogenase (NADTRHD), EC 1.6.1.1, 1.6.1.2, 1.6.1.3
   NAD(1-) + NADPH(4-) -> NADH(2-) + NADP(3-)  (cytosol)
   Genes: OOMANIEK_00758

39. NADH dehydrogenase (ubiquinone-8 ) (NADH5)
   hydron + NADH(2-) + ubiquinone-8 -> NAD(1-) + ubiquinol-8  (cytosol)
   Genes: OOMANIEK_02659 or OOMANIEK_01362 or OOMANIEK_00564 or OOMANIEK_02565

40. NADH dehydrogenase (ubiquinone-8 & 3 protons) (periplasm) (NADH16pp), EC 1.6.5.3
   4 hydron [cytosol] + NADH(2-) [cytosol] + ubiquinone-8 [cytosol] -> 3 hydron [periplasm] + NAD(1-) [cytosol] + ubiquinol-8 [cytosol]
   Genes: OOMANIEK_04933

41. cytochrome oxidase bd (ubiquinol-8: 2 protons) (periplasm) (CYTBDpp)
   2 hydron [cytosol] + 0.5 dioxygen [cytosol] + ubiquinol-8 [cytosol] -> water [cytosol] + 2 hydron [periplasm] + ubiquinone-8 [cytosol]
   Genes: (OOMANIEK_02540 and OOMANIEK_02541) or (OOMANIEK_02147 and OOMANIEK_02146 and OOMANIEK_02148)

42. NADPH Quinone Reductase (Ubiquinone-8) (NADPHQR2)
   hydron + NADPH(4-) + ubiquinone-8 -> NADP(3-) + ubiquinol-8  (cytosol)
   Genes: OOMANIEK_05097

43. Nitrate reductase (Ubiquinol-8) (periplasm) (__Ecoli_panGEMs__NO3R1pp)
   2 hydron [cytosol] + nitrate [cytosol] + ubiquinol-8 [cytosol] -> water [cytosol] + 2 hydron [periplasm] + nitrite [cytosol] + ubiquinone-8 [cytosol]
   Genes: (OOMANIEK_03202 and OOMANIEK_03201 and OOMANIEK_03203 and OOMANIEK_03204) or (OOMANIEK_02842 and OOMANIEK_02845 and OOMANIEK_02844 and OOMANIEK_02843)

44. hydrogenase (ubiquinone-8: 2 protons) (periplasm) (HYD1pp)
   dihydrogen [cytosol] + 2 hydron [cytosol] + ubiquinone-8 [cytosol] -> 2 hydron [periplasm] + ubiquinol-8 [cytosol]
   Genes: (OOMANIEK_02535 and OOMANIEK_02536 and OOMANIEK_02534) or (OOMANIEK_05069 and OOMANIEK_05072 and OOMANIEK_05071 and OOMANIEK_05070) or (OOMANIEK_04752 and OOMANIEK_04753 and OOMANIEK_04754 and OOMANIEK_04750 and OOMANIEK_04751 and OOMANIEK_04749)

45. cytochrome oxidase bo3 (ubiquinol-8: 4 protons) (periplasm) (CYTBO3_4pp)
   4 hydron [cytosol] + 0.5 dioxygen [cytosol] + ubiquinol-8 [cytosol] -> water [cytosol] + 4 hydron [periplasm] + ubiquinone-8 [cytosol]
   Genes: OOMANIEK_01799 and OOMANIEK_01798 and OOMANIEK_01796 and OOMANIEK_01797

46. formate dehydrogenase (quinone-8) (periplasm) (FDH4pp)
   formate [periplasm] + 2 hydron [cytosol] + ubiquinone-8 [cytosol] -> carbon dioxide [periplasm] + hydron [periplasm] + ubiquinol-8 [cytosol]
   Genes: (OOMANIEK_00370 and OOMANIEK_00368 and OOMANIEK_00371) or (OOMANIEK_03196 and OOMANIEK_03193 and OOMANIEK_03194)

47. pyruvate oxidase (POX)
   water + pyruvate + ubiquinone-8 -> acetate + carbon dioxide + ubiquinol-8  (cytosol)
   Genes: OOMANIEK_02369

48. Glucose dehydrogenase (ubiquinone-8 as acceptor) (periplasm) (GLCDpp)
   D-glucopyranose [periplasm] + water [periplasm] + ubiquinone-8 [cytosol] -> D-gluconate [periplasm] + hydron [periplasm] + ubiquinol-8 [cytosol]
   Genes: OOMANIEK_01438 or OOMANIEK_02335

49. L-Lactate dehydrogenase (ubiquinone) (L_LACD2), EC 1.1.2.3
   (S)-lactate + ubiquinone-8 -> pyruvate + ubiquinol-8  (cytosol)
   Genes: (OOMANIEK_01670 and OOMANIEK_01668 and OOMANIEK_01669) or OOMANIEK_00672

50. D-lactate dehydrogenase (LDH_D2)
   (R)-lactate + ubiquinone-8 -> pyruvate + ubiquinol-8  (cytosol)
   Genes: OOMANIEK_04031

51. quinol monooxygenase (Ubiquinol-8) (QMO2)
   2 dioxygen + ubiquinol-8 -> 2 hydron + 2 superoxide + ubiquinone-8  (cytosol)
   Genes: OOMANIEK_05098

52. succinate dehydrogenase (irreversible) (SUCDi)
   ubiquinone-8 + succinate(2-) -> fumarate(2-) + ubiquinol-8  (cytosol)
   Genes: OOMANIEK_02133 and OOMANIEK_02134 and OOMANIEK_02135 and OOMANIEK_02136